Cardiolipin Biosynthesis CL(i-13:0/i-15:0/i-13:0/a-25:0) (SMP0057994, PW058919)

Organism: Homo sapiens
Category: Disease

Description:
Cardiolipin (CL) is an important component of the inner mitochondrial membrane where it constitutes about 20% of the total lipid composition. It is essential for the optimal function of numerous enzymes that are involved in mitochondrial energy metabolism. (Wikipedia) Cardiolipin biosynthesis occurs mainly in the mitochondria, but there also exists an alternative synthesis route for CDP-diacylglycerol that takes place in the endoplasmic reticulum. This second route may supplement this pathway. All membrane-localized enzymes are coloured dark green in the image. First, dihydroxyacetone phosphate (or glycerone phosphate) from glycolysis is used by the cytosolic enzyme glycerol-3-phosphate dehydrogenase [NAD(+)] to synthesize sn-glycerol 3-phosphate. Second, the mitochondrial outer membrane enzyme glycerol-3-phosphate acyltransferase esterifies an acyl-group to the sn-1 position of sn-glycerol 3-phosphate to form 1-acyl-sn-glycerol 3-phosphate (lysophosphatidic acid or LPA). Third, the enzyme 1-acyl-sn-glycerol-3-phosphate acyltransferase converts LPA into phosphatidic acid (PA or 1,2-diacyl-sn-glycerol 3-phosphate) by esterifying an acyl-group to the sn-2 position of the glycerol backbone. PA is then transferred to the inner mitochondrial membrane to continue cardiolipin synthesis. Fourth, magnesium-dependent phosphatidate cytidylyltransferase catalyzes the conversion of PA into CDP-diacylglycerol. Fifth, CDP-diacylglycerol--glycerol-3-phosphate 3-phosphatidyltransferase synthesizes phosphatidylglycerophosphate (PGP). Sixth, phosphatidylglycerophosphatase and protein-tyrosine phosphatase dephosphorylates PGP to form phosphatidylglycerol (PG). Last, cardiolipin synthase catalyzes the synthesis of cardiolipin by transferring a phosphatidyl group from a second CDP-diacylglycerol to PG. It requires a divalent metal cation cofactor. Newly synthesized cardiolipins undergo remodeling, a process carried out by the enzyme tafazzin. A mutated tafazzin gene disrupts this post-synthetic remodeling and causes Barth syndrome (BTHS), an X-linked human disease (PMID: 16973164). BTHS patients seem to lack acyl specificity and consequently, many potential cardiolipin species can exist (PMID: 16226238).

Proteins:
Phosphatidate cytidylyltransferase 2 (CDS2, O95674); Cardiolipin synthase (CRLS1, Q9UJA2); CDP-diacylglycerol--glycerol-3-phosphate 3-phosphatidyltransferase, mitochondrial (PGS1, Q32NB8); Glycerol-3-phosphate acyltransferase 1, mitochondrial (GPAM, Q9HCL2); Glycerol-3-phosphate dehydrogenase [NAD(+)], cytoplasmic (GPD1, P21695); Phosphatidylglycerophosphatase and protein-tyrosine phosphatase 1 (PTPMT1, Q8WUK0); 1-acyl-sn-glycerol-3-phosphate acyltransferase epsilon (AGPAT5, Q9NUQ2)

Metabolites:
CDP-DG(i-13:0/a-25:0); CDP-DG(i-13:0/i-15:0); CL(i-13:0/i-15:0/i-13:0/a-25:0); Coenzyme A; Cytidine monophosphate; Cytidine triphosphate; Dihydroxyacetone phosphate; Glycerol 3-phosphate; Hydrogen Ion; Isopentadecanoyl-CoA; Isotridecanoyl-CoA; LPA(i-13:0/0:0); NAD; NADH; PA(i-13:0/i-15:0); PG(i-13:0/i-15:0); PGP(i-13:0/i-15:0); Phosphate; Pyrophosphate; Water

Steps:
1. NADH + Dihydroxyacetone phosphate + Hydrogen Ion => NAD + Glycerol 3-phosphate; catalyst: Glycerol-3-phosphate dehydrogenase [NAD(+)], cytoplasmic (GPD1)
2. Isotridecanoyl-CoA + Glycerol 3-phosphate => Coenzyme A + LPA(i-13:0/0:0); catalyst: Glycerol-3-phosphate acyltransferase 1, mitochondrial (GPAM)
3. LPA(i-13:0/0:0) + Isopentadecanoyl-CoA => Coenzyme A + PA(i-13:0/i-15:0); catalyst: 1-acyl-sn-glycerol-3-phosphate acyltransferase epsilon (AGPAT5)
4. PA(i-13:0/i-15:0) + Cytidine triphosphate => CDP-DG(i-13:0/i-15:0) + Pyrophosphate; catalyst: Phosphatidate cytidylyltransferase 2 (CDS2); EC 2.7.7.41
5. CDP-DG(i-13:0/i-15:0) + Glycerol 3-phosphate => Cytidine monophosphate + PGP(i-13:0/i-15:0); catalyst: CDP-diacylglycerol--glycerol-3-phosphate 3-phosphatidyltransferase, mitochondrial (PGS1); EC 2.7.8.5
6. Water + PGP(i-13:0/i-15:0) => PG(i-13:0/i-15:0) + Phosphate; catalyst: Phosphatidylglycerophosphatase and protein-tyrosine phosphatase 1 (PTPMT1)
7. PG(i-13:0/i-15:0) + CDP-DG(i-13:0/a-25:0) => Cytidine monophosphate + CL(i-13:0/i-15:0/i-13:0/a-25:0); catalyst: Cardiolipin synthase (CRLS1)

Linked pathways:
Glycolysis via Dihydroxyacetone phosphate

References:
PMID 16678169, PMID 21173190, PMID 22409430, PMID 18238778, PMID 16460752, PMID 24549054, PMID 7772607, PMID 14702039, PMID 17974005